A KEGG organism pathway
Organism: Mycobacterium tuberculosis CTRI-2 (Prokaryotes > Bacteria > Actinomycetota > Mycobacterium)
Derived from the reference map by orthology, which does not show that the pathway is active here.

Reaction sequence 1:
(1) Nitrate => Nitrite. Nitrite + Acceptor + H2O <=> Nitrate + Reduced acceptor (R00798, EC 1.7.99.-). Catalysed by nitrate reductase / nitrite oxidoreductase, alpha subunit: narG (MTCTRI2_1193), narX (MTCTRI2_1767); nitrate reductase / nitrite oxidoreductase, beta subunit: narH (MTCTRI2_1194); nitrate reductase gamma subunit: narI (MTCTRI2_1196). Alternatively: Nitrate + Hydroquinone <=> Nitrite + Quinone + H2O (R09497, EC 1.7.5.1). Catalysed by nitrate reductase / nitrite oxidoreductase, alpha subunit: narG, narX; nitrate reductase / nitrite oxidoreductase, beta subunit: narH; nitrate reductase gamma subunit: narI.
(2) Nitrite => Ammonia. Ammonia + 3 NAD+ + 2 H2O <=> Nitrite + 3 NADH + 3 H+ (R00787, EC 1.7.1.15). Catalysed by nitrite reductase (NADH) large subunit: nirB (MTCTRI2_0257); nitrite reductase (NADH) small subunit: nirD (MTCTRI2_0258).

Name of this pathway: Nitrogen cycle - Mycobacterium tuberculosis CTRI-2
KEGG pathway mto01310
Class: Pathway map

This map is essentially the same as map00910 Nitrogen metabolism, but an emphasis here is how chemical compounds are transformed as a biogeochemical cycle and how different microorganisms are involved in specific transformation processes represented by KEGG module M numbers. They include: nitrogen fixation of converting atmospheric nitrogen to ammonia by diazotrophs, such as Rhizobium and Klebsiella, nitrification or oxidation of ammonia to nitrite and nitrate by denitrifying bacteria, such as Nitrosospira, denitrification or reduction of nitrate ultimately to molecular nitrogen by denitrifying bacteria, such as Pseudomonas, dissimilatory nitrate reduction from nitrate to ammonia by many bacteria including Enterobacteria, and annamox or anaerobic ammonium oxidation for conversion of nitrite and ammonium ion directly to molecular nitrogen by certain Planctomycetota. In the nitrogen cycle, eukaryotes are involved only in the energy-consuming assimilatory nitrate reduction. More details of organism groups responsible for each transformation step can be viewed from Taxonomy mapping.

Modules complete in this genome:
  Dissimilatory nitrate reduction, nitrate => ammonia (M00530)
